carve_LBmedium_gram_Btheta (inestm28/BioinformaticsDissertation2022): Riboflavin metabolism
Organism: an organism or community that the file does not name
3 reactions and 3 genes.
The model file names no subsystems; reactions are grouped by the subsystem or pathway that their identifiers have in BiGG, VMH, KEGG or MetaCyc, so a group may be only a fragment of its pathway.

1. Acid phosphatase (FMN), EC 3.1.3.102, 3.1.3.2
   FMN C17H19N4O9P + H2O → Phosphate + Riboflavin C17H20N4O6  (cytosol)
   Genes: WP_008765417.1

2. GTP cyclohydrolase II
   GTP + 3 H2O → 2 5 Diamino 6 hydroxy 4 5 phosphoribosylamino pyrimidine + Formate + 2 H+ + Diphosphate  (cytosol)
   Genes: WP_008763746.1

3. Diaminohydroxyphosphoribosylaminopyrimidine deaminase
   2 5 Diamino 6 hydroxy 4 5 phosphoribosylamino pyrimidine + H2O + H+ → 5-Amino-6-(5'-phosphoribosylamino)uracil + Ammonium  (cytosol)
   Genes: WP_008766987.1